One subsystem of output_orthofinder_from_sf301 (PaulineGHG/aucomana), a genome-scale metabolic model of an organism or community that the file does not name: 7 reactions and 7 genes.

- formate + CTP + H+ → dCTP + CO2 + H2O in the cytosol. anaerobic ribonucleoside-triphosphate reductase, encoded by EcHS_A4492.
- H+ + dCTP + H2O → ammonium + dUTP in the cytosol. 2-deoxycytidine 5-triphosphate deaminase, encoded by EcHS_A2205.
- dUTP + H2O → H+ + dUMP + diphosphate in the cytosol. deoxyuridinetriphosphatase, encoded by EcHS_A3849.
- a 5,10-methylenetetrahydrofolate + dUMP → dTMP + a 7,8-dihydrofolate in the cytosol. thymidylate synthetase, encoded by EcHS_A2973.
- ATP + dTMP → ADP + dTDP in the cytosol. putative thymidylate kinase, encoded by (EcHS_A1219) or (EcHS_A1220).
- dTDP + ATP → dTTP + ADP in the cytosol. nucleoside diphosphate kinase, encoded by EcHS_A2669.
- formate + UTP + H+ → dUTP + CO2 + H2O in the cytosol. anaerobic ribonucleoside-triphosphate reductase, encoded by EcHS_A4492.

Genes: EcHS_A2205, EcHS_A2669, EcHS_A1219, EcHS_A1220, EcHS_A3849, EcHS_A4492, EcHS_A2973

Subsystem: pyrimidine deoxyribonucleotides de novo biosynthesis II